Peptide metabolism in Limosilactobacillus reuteri MM2-3
Subsystem of Lactobacillus_reuteri_MM2_3_ (opencobra/cobratoolbox), a genome-scale metabolic model of Limosilactobacillus reuteri MM2-3. It holds 18 reactions and 2 genes.

1. Hydrolysis of L-alanyl-L-aspartate
   Water + L-alanyl-L-aspartate ⇌ L-aspartate(1-) + L-alanine  (cytosol)
   Genes: 585517.3.peg.1784 or 585517.3.peg.584

2. Hydrolysis of L-alanyl-L-glutamine
   Water + L-alanyl-L-glutamine ⇌ L-glutamine + L-alanine  (cytosol)
   Genes: 585517.3.peg.1784 or 585517.3.peg.584

3. Hydrolysis of L-alanyl-L-glutamate
   Water + L-alanyl-L-glutamate ⇌ L-glutamate(1-) + L-alanine  (cytosol)
   Genes: 585517.3.peg.1784 or 585517.3.peg.584

4. Hydrolysis of L-alanylglycine
   Water + L-alanylglycine ⇌ L-alanine + Glycine  (cytosol)
   Genes: 585517.3.peg.1784 or 585517.3.peg.584

5. Hydrolysis of L-alanyl-L-histidine
   Water + L-alanyl-L-histidine ⇌ L-alanine + L-histidine  (cytosol)
   Genes: 585517.3.peg.1784 or 585517.3.peg.584

6. Hydrolysis of L-alanyl-L-leucine
   Water + L-alanyl-L-leucine ⇌ L-alanine + L-leucine  (cytosol)
   Genes: 585517.3.peg.1784 or 585517.3.peg.584

7. Hydrolysis of L-alanyl-L-threonine
   Water + L-alanyl-L-threonine ⇌ L-alanine + L-threonine  (cytosol)
   Genes: 585517.3.peg.1784 or 585517.3.peg.584

8. Hydrolysis of L-methionyl-L-alanine
   Water + L-methionyl-L-alanine ⇌ L-alanine + L-methionine  (cytosol)
   Genes: 585517.3.peg.1784 or 585517.3.peg.584

9. Hydrolysis of Glycyl-L-methionine
   Water + Glycyl-L-methionine ⇌ Glycine + L-methionine  (cytosol)
   Genes: 585517.3.peg.1784 or 585517.3.peg.584

10. Hydrolysis of Glycyl-L-asparagine
   Water + Glycyl-L-asparagine ⇌ Glycine + L-asparagine  (cytosol)
   Genes: 585517.3.peg.1784 or 585517.3.peg.584

11. Hydrolysis of Glycyl-L-aspartate
   Water + Glycyl-L-aspartate ⇌ L-aspartate(1-) + Glycine  (cytosol)
   Genes: 585517.3.peg.1784 or 585517.3.peg.584

12. Hydrolysis of Glycyl-L-glutamine
   Water + Glycyl-L-glutamine ⇌ L-glutamine + Glycine  (cytosol)
   Genes: 585517.3.peg.1784 or 585517.3.peg.584

13. Hydrolysis of Glycyl-L-glutamate
   Water + Glycyl-L-glutamate ⇌ L-glutamate(1-) + Glycine  (cytosol)
   Genes: 585517.3.peg.1784 or 585517.3.peg.584

14. hydrolysis of Glycylleucine in the small intestine for cellular uptake, EC 3.4.11.2
   Water + Glycylleucine ⇌ Glycine + L-leucine  (cytosol)
   Genes: 585517.3.peg.1784 or 585517.3.peg.584

15. hydrolysis of glycylphenylalanine, EC 3.4.11.2, 3.4.13
   Water + Glycylphenylalanine ⇌ Glycine + L-phenylalanine  (cytosol)
   Genes: 585517.3.peg.1784 or 585517.3.peg.584

16. hydrolysis of Prolylglycine in the small intestine for cellular uptake, EC 3.4.13.18
   Water + Glycylproline ⇌ Glycine + L-proline  (cytosol)
   Genes: 585517.3.peg.1784 or 585517.3.peg.584

17. Hydrolysis of Glycyl-L-tyrosine
   Water + Glycyl-L-tyrosine ⇌ Glycine + L-tyrosine  (cytosol)
   Genes: 585517.3.peg.1784 or 585517.3.peg.584

18. Gly-Cys aminopeptidase
   Water + Gly-Cys → Glycine + L-cysteine  (cytosol)
   Genes: 585517.3.peg.1784 or 585517.3.peg.584